Water-water cycle in an organism or community that the file does not name (part 2 of 57)
Subsystem of Model Exported from COBRA Toolbox (emilpaulitz/PCM), a genome-scale metabolic model of an organism or community that the file does not name. It holds 1323 reactions and 61 genes.

reaction | equation | compartment | EC | gene rule | PMID
photosystem II | 2 H2O, water [chloroplast] + 4 H+, proton [chloroplast] + 4 Photon [chloroplast] + 2 Plastoquinone-9 [chloroplast] + 0.00851752 prot_G00277 [chloroplast] + 0.00847227 prot_G00279 [chloroplast] + 0.0043989 prot_G00287 [chloroplast] + 0.00585607 prot_G00307 [chloroplast] + 0.00411388 prot_G00566 [chloroplast] + 0.00354605 prot_G00567 [chloroplast] + 0.0105903 prot_G00714 [chloroplast] + 0.00334461 prot_G00915 [chloroplast] + 0.00721216 prot_G01119 [chloroplast] + 0.00340117 prot_G01583 [chloroplast] + 0.0170967 prot_G01604 [chloroplast] + 0.011025 prot_G01648 [chloroplast] + 0.0266649 prot_G01705 [chloroplast] + 0.0114665 prot_G01724 [chloroplast] + 0.00342562 prot_P56779 [chloroplast] + 0.00150243 prot_P56781 [chloroplast] + 0.0025454 prot_P56782 [chloroplast] + 0.00239724 prot_P56790 [chloroplast] + 0.00163125 prot_P60129 [chloroplast] + 0.00139477 prot_P61839 [chloroplast] + 0.00161446 prot_P62095 [chloroplast] + 0.00152104 prot_P62100 [chloroplast] + 0.00138054 prot_P62109 [chloroplast] + 0.00172321 prot_P62113 [chloroplast] → O2, oxygen [chloroplast] + 4 H+, proton [thylakoidLumen] + 2 Plastoquinol-9 [chloroplast] | several | 1.10.3.9 | ATTaz_0_CG10190 and ATTaz_0_CG10310 and ATTaz_0_CG10360 and ATTaz_0_CG10850 and ATTaz_0_CG11080 and ATTaz_0_1G15460 and ATTaz_0_1G42060 and ATTaz_0_1G59500 and ATTaz_0_1G70150 and ATTaz_0_2G13910 and ATTaz_0_2G29660 and ATTaz_0_3G30370 and ATTaz_0_3G46400 and ATTaz_0_4G28460 and AtCg00070 and AtCg00080 and AtCg00220 and AtCg00300 and AtCg00550 and AtCg00560 and AtCg00570 and AtCg00580 and AtCg00690 and AtCg00700 | -
photosystem II | 2 H2O, water [chloroplast] + 4 H+, proton [chloroplast] + 4 Photon [chloroplast] + 2 Plastoquinone-9 [chloroplast] + 0.00851752 prot_G00277 [chloroplast] + 0.00847227 prot_G00279 [chloroplast] + 0.0043989 prot_G00287 [chloroplast] + 0.00585607 prot_G00307 [chloroplast] + 0.00411388 prot_G00566 [chloroplast] + 0.00354605 prot_G00567 [chloroplast] + 0.0105903 prot_G00714 [chloroplast] + 0.00334461 prot_G00915 [chloroplast] + 0.00721216 prot_G01119 [chloroplast] + 0.011025 prot_G01648 [chloroplast] + 0.00884852 prot_G01678 [chloroplast] + 0.00340117 prot_G01683 [chloroplast] + 0.0266649 prot_G01705 [chloroplast] + 0.0170967 prot_G01706 [chloroplast] + 0.00342562 prot_P56779 [chloroplast] + 0.00150243 prot_P56781 [chloroplast] + 0.0025454 prot_P56782 [chloroplast] + 0.00239724 prot_P56790 [chloroplast] + 0.00163125 prot_P60129 [chloroplast] + 0.00139477 prot_P61839 [chloroplast] + 0.00161446 prot_P62095 [chloroplast] + 0.00152104 prot_P62100 [chloroplast] + 0.00138054 prot_P62109 [chloroplast] + 0.00172321 prot_P62113 [chloroplast] → O2, oxygen [chloroplast] + 4 H+, proton [thylakoidLumen] + 2 Plastoquinol-9 [chloroplast] | several | 1.10.3.9 | ATTaz_0_CG10190 and ATTaz_0_CG10250 and ATTaz_0_CG10360 and ATTaz_0_CG10990 and ATTaz_0_CG11000 and ATTaz_0_1G15460 and ATTaz_0_1G42060 and ATTaz_0_1G59500 and ATTaz_0_1G70150 and ATTaz_0_2G13910 and ATTaz_0_2G29660 and ATTaz_0_3G30370 and ATTaz_0_3G46400 and ATTaz_0_4G28460 and AtCg00070 and AtCg00080 and AtCg00220 and AtCg00300 and AtCg00550 and AtCg00560 and AtCg00570 and AtCg00580 and AtCg00690 and AtCg00700 | -
photosystem II | 2 H2O, water [chloroplast] + 4 H+, proton [chloroplast] + 4 Photon [chloroplast] + 2 Plastoquinone-9 [chloroplast] + 0.00851752 prot_G00277 [chloroplast] + 0.00847227 prot_G00279 [chloroplast] + 0.0043989 prot_G00287 [chloroplast] + 0.00585607 prot_G00307 [chloroplast] + 0.00411388 prot_G00566 [chloroplast] + 0.00354605 prot_G00567 [chloroplast] + 0.0105903 prot_G00714 [chloroplast] + 0.00334461 prot_G00915 [chloroplast] + 0.00721216 prot_G01119 [chloroplast] + 0.00340117 prot_G01583 [chloroplast] + 0.00884852 prot_G01678 [chloroplast] + 0.0118793 prot_G01703 [chloroplast] + 0.0266649 prot_G01705 [chloroplast] + 0.0170967 prot_G01706 [chloroplast] + 0.00342562 prot_P56779 [chloroplast] + 0.00150243 prot_P56781 [chloroplast] + 0.0025454 prot_P56782 [chloroplast] + 0.00239724 prot_P56790 [chloroplast] + 0.00163125 prot_P60129 [chloroplast] + 0.00139477 prot_P61839 [chloroplast] + 0.00161446 prot_P62095 [chloroplast] + 0.00152104 prot_P62100 [chloroplast] + 0.00138054 prot_P62109 [chloroplast] + 0.00172321 prot_P62113 [chloroplast] → O2, oxygen [chloroplast] + 4 H+, proton [thylakoidLumen] + 2 Plastoquinol-9 [chloroplast] | several | 1.10.3.9 | ATTaz_0_CG10110 and ATTaz_0_CG10250 and ATTaz_0_CG10360 and ATTaz_0_CG10990 and ATTaz_0_CG11080 and ATTaz_0_1G15460 and ATTaz_0_1G42060 and ATTaz_0_1G59500 and ATTaz_0_1G70150 and ATTaz_0_2G13910 and ATTaz_0_2G29660 and ATTaz_0_3G30370 and ATTaz_0_3G46400 and ATTaz_0_4G28460 and AtCg00070 and AtCg00080 and AtCg00220 and AtCg00300 and AtCg00550 and AtCg00560 and AtCg00570 and AtCg00580 and AtCg00690 and AtCg00700 | -
photosystem II | 2 H2O, water [chloroplast] + 4 H+, proton [chloroplast] + 4 Photon [chloroplast] + 2 Plastoquinone-9 [chloroplast] + 0.00851752 prot_G00277 [chloroplast] + 0.00847227 prot_G00279 [chloroplast] + 0.0043989 prot_G00287 [chloroplast] + 0.00585607 prot_G00307 [chloroplast] + 0.00411388 prot_G00566 [chloroplast] + 0.00354605 prot_G00567 [chloroplast] + 0.0105903 prot_G00714 [chloroplast] + 0.00334461 prot_G00915 [chloroplast] + 0.00721216 prot_G01119 [chloroplast] + 0.00340117 prot_G01583 [chloroplast] + 0.0118793 prot_G01641 [chloroplast] + 0.0266649 prot_G01705 [chloroplast] + 0.0170967 prot_G01706 [chloroplast] + 0.0114665 prot_G01724 [chloroplast] + 0.00342562 prot_P56779 [chloroplast] + 0.00150243 prot_P56781 [chloroplast] + 0.0025454 prot_P56782 [chloroplast] + 0.00239724 prot_P56790 [chloroplast] + 0.00163125 prot_P60129 [chloroplast] + 0.00139477 prot_P61839 [chloroplast] + 0.00161446 prot_P62095 [chloroplast] + 0.00152104 prot_P62100 [chloroplast] + 0.00138054 prot_P62109 [chloroplast] + 0.00172321 prot_P62113 [chloroplast] → O2, oxygen [chloroplast] + 4 H+, proton [thylakoidLumen] + 2 Plastoquinol-9 [chloroplast] | several | 1.10.3.9 | ATTaz_0_CG10050 and ATTaz_0_CG10310 and ATTaz_0_CG10360 and ATTaz_0_CG10990 and ATTaz_0_CG11080 and ATTaz_0_1G15460 and ATTaz_0_1G42060 and ATTaz_0_1G59500 and ATTaz_0_1G70150 and ATTaz_0_2G13910 and ATTaz_0_2G29660 and ATTaz_0_3G30370 and ATTaz_0_3G46400 and ATTaz_0_4G28460 and AtCg00070 and AtCg00080 and AtCg00220 and AtCg00300 and AtCg00550 and AtCg00560 and AtCg00570 and AtCg00580 and AtCg00690 and AtCg00700 | -
photosystem II | 2 H2O, water [chloroplast] + 4 H+, proton [chloroplast] + 4 Photon [chloroplast] + 2 Plastoquinone-9 [chloroplast] + 0.00851752 prot_G00277 [chloroplast] + 0.00847227 prot_G00279 [chloroplast] + 0.0043989 prot_G00287 [chloroplast] + 0.00585607 prot_G00307 [chloroplast] + 0.00411388 prot_G00566 [chloroplast] + 0.00354605 prot_G00567 [chloroplast] + 0.0105903 prot_G00714 [chloroplast] + 0.00334461 prot_G00915 [chloroplast] + 0.00721216 prot_G01119 [chloroplast] + 0.00340117 prot_G01683 [chloroplast] + 0.0118793 prot_G01703 [chloroplast] + 0.0266649 prot_G01705 [chloroplast] + 0.0170967 prot_G01706 [chloroplast] + 0.0114665 prot_G01724 [chloroplast] + 0.00342562 prot_P56779 [chloroplast] + 0.00150243 prot_P56781 [chloroplast] + 0.0025454 prot_P56782 [chloroplast] + 0.00239724 prot_P56790 [chloroplast] + 0.00163125 prot_P60129 [chloroplast] + 0.00139477 prot_P61839 [chloroplast] + 0.00161446 prot_P62095 [chloroplast] + 0.00152104 prot_P62100 [chloroplast] + 0.00138054 prot_P62109 [chloroplast] + 0.00172321 prot_P62113 [chloroplast] → O2, oxygen [chloroplast] + 4 H+, proton [thylakoidLumen] + 2 Plastoquinol-9 [chloroplast] | several | 1.10.3.9 | ATTaz_0_CG10110 and ATTaz_0_CG10310 and ATTaz_0_CG10360 and ATTaz_0_CG10990 and ATTaz_0_CG11000 and ATTaz_0_1G15460 and ATTaz_0_1G42060 and ATTaz_0_1G59500 and ATTaz_0_1G70150 and ATTaz_0_2G13910 and ATTaz_0_2G29660 and ATTaz_0_3G30370 and ATTaz_0_3G46400 and ATTaz_0_4G28460 and AtCg00070 and AtCg00080 and AtCg00220 and AtCg00300 and AtCg00550 and AtCg00560 and AtCg00570 and AtCg00580 and AtCg00690 and AtCg00700 | -
photosystem II | 2 H2O, water [chloroplast] + 4 H+, proton [chloroplast] + 4 Photon [chloroplast] + 2 Plastoquinone-9 [chloroplast] + 0.00851752 prot_G00277 [chloroplast] + 0.00847227 prot_G00279 [chloroplast] + 0.0043989 prot_G00287 [chloroplast] + 0.00585607 prot_G00307 [chloroplast] + 0.00411388 prot_G00566 [chloroplast] + 0.00354605 prot_G00567 [chloroplast] + 0.0105903 prot_G00714 [chloroplast] + 0.00334461 prot_G00915 [chloroplast] + 0.00721216 prot_G01119 [chloroplast] + 0.00340117 prot_G01583 [chloroplast] + 0.0170967 prot_G01604 [chloroplast] + 0.011025 prot_G01648 [chloroplast] + 0.00884852 prot_G01678 [chloroplast] + 0.0266649 prot_G01705 [chloroplast] + 0.00342562 prot_P56779 [chloroplast] + 0.00150243 prot_P56781 [chloroplast] + 0.0025454 prot_P56782 [chloroplast] + 0.00239724 prot_P56790 [chloroplast] + 0.00163125 prot_P60129 [chloroplast] + 0.00139477 prot_P61839 [chloroplast] + 0.00161446 prot_P62095 [chloroplast] + 0.00152104 prot_P62100 [chloroplast] + 0.00138054 prot_P62109 [chloroplast] + 0.00172321 prot_P62113 [chloroplast] → O2, oxygen [chloroplast] + 4 H+, proton [thylakoidLumen] + 2 Plastoquinol-9 [chloroplast] | several | 1.10.3.9 | ATTaz_0_CG10190 and ATTaz_0_CG10250 and ATTaz_0_CG10360 and ATTaz_0_CG10850 and ATTaz_0_CG11080 and ATTaz_0_1G15460 and ATTaz_0_1G42060 and ATTaz_0_1G59500 and ATTaz_0_1G70150 and ATTaz_0_2G13910 and ATTaz_0_2G29660 and ATTaz_0_3G30370 and ATTaz_0_3G46400 and ATTaz_0_4G28460 and AtCg00070 and AtCg00080 and AtCg00220 and AtCg00300 and AtCg00550 and AtCg00560 and AtCg00570 and AtCg00580 and AtCg00690 and AtCg00700 | -
photosystem II | 2 H2O, water [chloroplast] + 4 H+, proton [chloroplast] + 4 Photon [chloroplast] + 2 Plastoquinone-9 [chloroplast] + 0.00847227 prot_G00279 [chloroplast] + 0.0043989 prot_G00287 [chloroplast] + 0.00585607 prot_G00307 [chloroplast] + 0.00411388 prot_G00566 [chloroplast] + 0.00354605 prot_G00567 [chloroplast] + 0.00863284 prot_G00585 [chloroplast] + 0.00334461 prot_G00915 [chloroplast] + 0.00721216 prot_G01119 [chloroplast] + 0.0106272 prot_G01304 [chloroplast] + 0.00340117 prot_G01624 [chloroplast] + 0.011025 prot_G01648 [chloroplast] + 0.00884852 prot_G01678 [chloroplast] + 0.0266649 prot_G01705 [chloroplast] + 0.0170967 prot_G01706 [chloroplast] + 0.00342562 prot_P56779 [chloroplast] + 0.00150243 prot_P56781 [chloroplast] + 0.0025454 prot_P56782 [chloroplast] + 0.00239724 prot_P56790 [chloroplast] + 0.00163125 prot_P60129 [chloroplast] + 0.00139477 prot_P61839 [chloroplast] + 0.00161446 prot_P62095 [chloroplast] + 0.00152104 prot_P62100 [chloroplast] + 0.00138054 prot_P62109 [chloroplast] + 0.00172321 prot_P62113 [chloroplast] → O2, oxygen [chloroplast] + 4 H+, proton [thylakoidLumen] + 2 Plastoquinol-9 [chloroplast] | several | 1.10.3.9 | ATTaz_0_CG10190 and ATTaz_0_CG10250 and ATTaz_0_CG10360 and ATTaz_0_CG10570 and ATTaz_0_CG10990 and ATTaz_0_1G42060 and ATTaz_0_1G59500 and ATTaz_0_1G70150 and ATTaz_0_2G13910 and ATTaz_0_2G29660 and ATTaz_0_2G29860 and ATTaz_0_3G30370 and ATTaz_0_4G28460 and ATTaz_0_5G64940 and AtCg00070 and AtCg00080 and AtCg00220 and AtCg00300 and AtCg00550 and AtCg00560 and AtCg00570 and AtCg00580 and AtCg00690 and AtCg00700 | -
photosystem II | 2 H2O, water [chloroplast] + 4 H+, proton [chloroplast] + 4 Photon [chloroplast] + 2 Plastoquinone-9 [chloroplast] + 0.00851752 prot_G00277 [chloroplast] + 0.00847227 prot_G00279 [chloroplast] + 0.0043989 prot_G00287 [chloroplast] + 0.00585607 prot_G00307 [chloroplast] + 0.00411388 prot_G00566 [chloroplast] + 0.00354605 prot_G00567 [chloroplast] + 0.0105903 prot_G00714 [chloroplast] + 0.00334461 prot_G00915 [chloroplast] + 0.00721216 prot_G01119 [chloroplast] + 0.00340117 prot_G01583 [chloroplast] + 0.0118793 prot_G01641 [chloroplast] + 0.00884852 prot_G01678 [chloroplast] + 0.0266649 prot_G01705 [chloroplast] + 0.0170967 prot_G01706 [chloroplast] + 0.00342562 prot_P56779 [chloroplast] + 0.00150243 prot_P56781 [chloroplast] + 0.0025454 prot_P56782 [chloroplast] + 0.00239724 prot_P56790 [chloroplast] + 0.00163125 prot_P60129 [chloroplast] + 0.00139477 prot_P61839 [chloroplast] + 0.00161446 prot_P62095 [chloroplast] + 0.00152104 prot_P62100 [chloroplast] + 0.00138054 prot_P62109 [chloroplast] + 0.00172321 prot_P62113 [chloroplast] → O2, oxygen [chloroplast] + 4 H+, proton [thylakoidLumen] + 2 Plastoquinol-9 [chloroplast] | several | 1.10.3.9 | ATTaz_0_CG10050 and ATTaz_0_CG10250 and ATTaz_0_CG10360 and ATTaz_0_CG10990 and ATTaz_0_CG11080 and ATTaz_0_1G15460 and ATTaz_0_1G42060 and ATTaz_0_1G59500 and ATTaz_0_1G70150 and ATTaz_0_2G13910 and ATTaz_0_2G29660 and ATTaz_0_3G30370 and ATTaz_0_3G46400 and ATTaz_0_4G28460 and AtCg00070 and AtCg00080 and AtCg00220 and AtCg00300 and AtCg00550 and AtCg00560 and AtCg00570 and AtCg00580 and AtCg00690 and AtCg00700 | -
photosystem II | 2 H2O, water [chloroplast] + 4 H+, proton [chloroplast] + 4 Photon [chloroplast] + 2 Plastoquinone-9 [chloroplast] + 0.00851752 prot_G00277 [chloroplast] + 0.00847227 prot_G00279 [chloroplast] + 0.0043989 prot_G00287 [chloroplast] + 0.00585607 prot_G00307 [chloroplast] + 0.00411388 prot_G00566 [chloroplast] + 0.00354605 prot_G00567 [chloroplast] + 0.0105903 prot_G00714 [chloroplast] + 0.00334461 prot_G00915 [chloroplast] + 0.00721216 prot_G01119 [chloroplast] + 0.011025 prot_G01648 [chloroplast] + 0.00340117 prot_G01676 [chloroplast] + 0.0266649 prot_G01705 [chloroplast] + 0.0170967 prot_G01706 [chloroplast] + 0.0114665 prot_G01724 [chloroplast] + 0.00342562 prot_P56779 [chloroplast] + 0.00150243 prot_P56781 [chloroplast] + 0.0025454 prot_P56782 [chloroplast] + 0.00239724 prot_P56790 [chloroplast] + 0.00163125 prot_P60129 [chloroplast] + 0.00139477 prot_P61839 [chloroplast] + 0.00161446 prot_P62095 [chloroplast] + 0.00152104 prot_P62100 [chloroplast] + 0.00138054 prot_P62109 [chloroplast] + 0.00172321 prot_P62113 [chloroplast] → O2, oxygen [chloroplast] + 4 H+, proton [thylakoidLumen] + 2 Plastoquinol-9 [chloroplast] | several | 1.10.3.9 | ATTaz_0_CG10190 and ATTaz_0_CG10310 and ATTaz_0_CG10360 and ATTaz_0_CG10860 and ATTaz_0_CG10990 and ATTaz_0_1G15460 and ATTaz_0_1G42060 and ATTaz_0_1G59500 and ATTaz_0_1G70150 and ATTaz_0_2G13910 and ATTaz_0_2G29660 and ATTaz_0_3G30370 and ATTaz_0_3G46400 and ATTaz_0_4G28460 and AtCg00070 and AtCg00080 and AtCg00220 and AtCg00300 and AtCg00550 and AtCg00560 and AtCg00570 and AtCg00580 and AtCg00690 and AtCg00700 | -
photosystem II | 2 H2O, water [chloroplast] + 4 H+, proton [chloroplast] + 4 Photon [chloroplast] + 2 Plastoquinone-9 [chloroplast] + 0.00851752 prot_G00277 [chloroplast] + 0.00847227 prot_G00279 [chloroplast] + 0.0043989 prot_G00287 [chloroplast] + 0.00585607 prot_G00307 [chloroplast] + 0.00411388 prot_G00566 [chloroplast] + 0.00354605 prot_G00567 [chloroplast] + 0.0105903 prot_G00714 [chloroplast] + 0.00334461 prot_G00915 [chloroplast] + 0.00721216 prot_G01119 [chloroplast] + 0.0170967 prot_G01604 [chloroplast] + 0.011025 prot_G01648 [chloroplast] + 0.00340117 prot_G01683 [chloroplast] + 0.0266649 prot_G01705 [chloroplast] + 0.0114665 prot_G01724 [chloroplast] + 0.00342562 prot_P56779 [chloroplast] + 0.00150243 prot_P56781 [chloroplast] + 0.0025454 prot_P56782 [chloroplast] + 0.00239724 prot_P56790 [chloroplast] + 0.00163125 prot_P60129 [chloroplast] + 0.00139477 prot_P61839 [chloroplast] + 0.00161446 prot_P62095 [chloroplast] + 0.00152104 prot_P62100 [chloroplast] + 0.00138054 prot_P62109 [chloroplast] + 0.00172321 prot_P62113 [chloroplast] → O2, oxygen [chloroplast] + 4 H+, proton [thylakoidLumen] + 2 Plastoquinol-9 [chloroplast] | several | 1.10.3.9 | ATTaz_0_CG10190 and ATTaz_0_CG10310 and ATTaz_0_CG10360 and ATTaz_0_CG10850 and ATTaz_0_CG11000 and ATTaz_0_1G15460 and ATTaz_0_1G42060 and ATTaz_0_1G59500 and ATTaz_0_1G70150 and ATTaz_0_2G13910 and ATTaz_0_2G29660 and ATTaz_0_3G30370 and ATTaz_0_3G46400 and ATTaz_0_4G28460 and AtCg00070 and AtCg00080 and AtCg00220 and AtCg00300 and AtCg00550 and AtCg00560 and AtCg00570 and AtCg00580 and AtCg00690 and AtCg00700 | -
photosystem II | 2 H2O, water [chloroplast] + 4 H+, proton [chloroplast] + 4 Photon [chloroplast] + 2 Plastoquinone-9 [chloroplast] + 0.00851752 prot_G00277 [chloroplast] + 0.00847227 prot_G00279 [chloroplast] + 0.0043989 prot_G00287 [chloroplast] + 0.00585607 prot_G00307 [chloroplast] + 0.00411388 prot_G00566 [chloroplast] + 0.00354605 prot_G00567 [chloroplast] + 0.0105903 prot_G00714 [chloroplast] + 0.00334461 prot_G00915 [chloroplast] + 0.00721216 prot_G01119 [chloroplast] + 0.00340117 prot_G01583 [chloroplast] + 0.0170967 prot_G01604 [chloroplast] + 0.0118793 prot_G01703 [chloroplast] + 0.0266649 prot_G01705 [chloroplast] + 0.0114665 prot_G01724 [chloroplast] + 0.00342562 prot_P56779 [chloroplast] + 0.00150243 prot_P56781 [chloroplast] + 0.0025454 prot_P56782 [chloroplast] + 0.00239724 prot_P56790 [chloroplast] + 0.00163125 prot_P60129 [chloroplast] + 0.00139477 prot_P61839 [chloroplast] + 0.00161446 prot_P62095 [chloroplast] + 0.00152104 prot_P62100 [chloroplast] + 0.00138054 prot_P62109 [chloroplast] + 0.00172321 prot_P62113 [chloroplast] → O2, oxygen [chloroplast] + 4 H+, proton [thylakoidLumen] + 2 Plastoquinol-9 [chloroplast] | several | 1.10.3.9 | ATTaz_0_CG10110 and ATTaz_0_CG10310 and ATTaz_0_CG10360 and ATTaz_0_CG10850 and ATTaz_0_CG11080 and ATTaz_0_1G15460 and ATTaz_0_1G42060 and ATTaz_0_1G59500 and ATTaz_0_1G70150 and ATTaz_0_2G13910 and ATTaz_0_2G29660 and ATTaz_0_3G30370 and ATTaz_0_3G46400 and ATTaz_0_4G28460 and AtCg00070 and AtCg00080 and AtCg00220 and AtCg00300 and AtCg00550 and AtCg00560 and AtCg00570 and AtCg00580 and AtCg00690 and AtCg00700 | -
photosystem II | 2 H2O, water [chloroplast] + 4 H+, proton [chloroplast] + 4 Photon [chloroplast] + 2 Plastoquinone-9 [chloroplast] + 0.00851752 prot_G00277 [chloroplast] + 0.00847227 prot_G00279 [chloroplast] + 0.0043989 prot_G00287 [chloroplast] + 0.00585607 prot_G00307 [chloroplast] + 0.00411388 prot_G00566 [chloroplast] + 0.00354605 prot_G00567 [chloroplast] + 0.0105903 prot_G00714 [chloroplast] + 0.00334461 prot_G00915 [chloroplast] + 0.00721216 prot_G01119 [chloroplast] + 0.00884852 prot_G01678 [chloroplast] + 0.00340117 prot_G01683 [chloroplast] + 0.0118793 prot_G01703 [chloroplast] + 0.0266649 prot_G01705 [chloroplast] + 0.0170967 prot_G01706 [chloroplast] + 0.00342562 prot_P56779 [chloroplast] + 0.00150243 prot_P56781 [chloroplast] + 0.0025454 prot_P56782 [chloroplast] + 0.00239724 prot_P56790 [chloroplast] + 0.00163125 prot_P60129 [chloroplast] + 0.00139477 prot_P61839 [chloroplast] + 0.00161446 prot_P62095 [chloroplast] + 0.00152104 prot_P62100 [chloroplast] + 0.00138054 prot_P62109 [chloroplast] + 0.00172321 prot_P62113 [chloroplast] → O2, oxygen [chloroplast] + 4 H+, proton [thylakoidLumen] + 2 Plastoquinol-9 [chloroplast] | several | 1.10.3.9 | ATTaz_0_CG10110 and ATTaz_0_CG10250 and ATTaz_0_CG10360 and ATTaz_0_CG10990 and ATTaz_0_CG11000 and ATTaz_0_1G15460 and ATTaz_0_1G42060 and ATTaz_0_1G59500 and ATTaz_0_1G70150 and ATTaz_0_2G13910 and ATTaz_0_2G29660 and ATTaz_0_3G30370 and ATTaz_0_3G46400 and ATTaz_0_4G28460 and AtCg00070 and AtCg00080 and AtCg00220 and AtCg00300 and AtCg00550 and AtCg00560 and AtCg00570 and AtCg00580 and AtCg00690 and AtCg00700 | -
photosystem II | 2 H2O, water [chloroplast] + 4 H+, proton [chloroplast] + 4 Photon [chloroplast] + 2 Plastoquinone-9 [chloroplast] + 0.00851752 prot_G00277 [chloroplast] + 0.00847227 prot_G00279 [chloroplast] + 0.0043989 prot_G00287 [chloroplast] + 0.00585607 prot_G00307 [chloroplast] + 0.00411388 prot_G00566 [chloroplast] + 0.00354605 prot_G00567 [chloroplast] + 0.0105903 prot_G00714 [chloroplast] + 0.00334461 prot_G00915 [chloroplast] + 0.00721216 prot_G01119 [chloroplast] + 0.0118793 prot_G01641 [chloroplast] + 0.00340117 prot_G01683 [chloroplast] + 0.0266649 prot_G01705 [chloroplast] + 0.0170967 prot_G01706 [chloroplast] + 0.0114665 prot_G01724 [chloroplast] + 0.00342562 prot_P56779 [chloroplast] + 0.00150243 prot_P56781 [chloroplast] + 0.0025454 prot_P56782 [chloroplast] + 0.00239724 prot_P56790 [chloroplast] + 0.00163125 prot_P60129 [chloroplast] + 0.00139477 prot_P61839 [chloroplast] + 0.00161446 prot_P62095 [chloroplast] + 0.00152104 prot_P62100 [chloroplast] + 0.00138054 prot_P62109 [chloroplast] + 0.00172321 prot_P62113 [chloroplast] → O2, oxygen [chloroplast] + 4 H+, proton [thylakoidLumen] + 2 Plastoquinol-9 [chloroplast] | several | 1.10.3.9 | ATTaz_0_CG10050 and ATTaz_0_CG10310 and ATTaz_0_CG10360 and ATTaz_0_CG10990 and ATTaz_0_CG11000 and ATTaz_0_1G15460 and ATTaz_0_1G42060 and ATTaz_0_1G59500 and ATTaz_0_1G70150 and ATTaz_0_2G13910 and ATTaz_0_2G29660 and ATTaz_0_3G30370 and ATTaz_0_3G46400 and ATTaz_0_4G28460 and AtCg00070 and AtCg00080 and AtCg00220 and AtCg00300 and AtCg00550 and AtCg00560 and AtCg00570 and AtCg00580 and AtCg00690 and AtCg00700 | -
photosystem II | 2 H2O, water [chloroplast] + 4 H+, proton [chloroplast] + 4 Photon [chloroplast] + 2 Plastoquinone-9 [chloroplast] + 0.00851752 prot_G00277 [chloroplast] + 0.00847227 prot_G00279 [chloroplast] + 0.0043989 prot_G00287 [chloroplast] + 0.00585607 prot_G00307 [chloroplast] + 0.00411388 prot_G00566 [chloroplast] + 0.00354605 prot_G00567 [chloroplast] + 0.0105903 prot_G00714 [chloroplast] + 0.00334461 prot_G00915 [chloroplast] + 0.00721216 prot_G01119 [chloroplast] + 0.011025 prot_G01648 [chloroplast] + 0.00340117 prot_G01676 [chloroplast] + 0.00884852 prot_G01678 [chloroplast] + 0.0266649 prot_G01705 [chloroplast] + 0.0170967 prot_G01706 [chloroplast] + 0.00342562 prot_P56779 [chloroplast] + 0.00150243 prot_P56781 [chloroplast] + 0.0025454 prot_P56782 [chloroplast] + 0.00239724 prot_P56790 [chloroplast] + 0.00163125 prot_P60129 [chloroplast] + 0.00139477 prot_P61839 [chloroplast] + 0.00161446 prot_P62095 [chloroplast] + 0.00152104 prot_P62100 [chloroplast] + 0.00138054 prot_P62109 [chloroplast] + 0.00172321 prot_P62113 [chloroplast] → O2, oxygen [chloroplast] + 4 H+, proton [thylakoidLumen] + 2 Plastoquinol-9 [chloroplast] | several | 1.10.3.9 | ATTaz_0_CG10190 and ATTaz_0_CG10250 and ATTaz_0_CG10360 and ATTaz_0_CG10860 and ATTaz_0_CG10990 and ATTaz_0_1G15460 and ATTaz_0_1G42060 and ATTaz_0_1G59500 and ATTaz_0_1G70150 and ATTaz_0_2G13910 and ATTaz_0_2G29660 and ATTaz_0_3G30370 and ATTaz_0_3G46400 and ATTaz_0_4G28460 and AtCg00070 and AtCg00080 and AtCg00220 and AtCg00300 and AtCg00550 and AtCg00560 and AtCg00570 and AtCg00580 and AtCg00690 and AtCg00700 | -
photosystem II | 2 H2O, water [chloroplast] + 4 H+, proton [chloroplast] + 4 Photon [chloroplast] + 2 Plastoquinone-9 [chloroplast] + 0.00851752 prot_G00277 [chloroplast] + 0.00847227 prot_G00279 [chloroplast] + 0.0043989 prot_G00287 [chloroplast] + 0.00585607 prot_G00307 [chloroplast] + 0.00411388 prot_G00566 [chloroplast] + 0.00354605 prot_G00567 [chloroplast] + 0.0105903 prot_G00714 [chloroplast] + 0.00334461 prot_G00915 [chloroplast] + 0.00721216 prot_G01119 [chloroplast] + 0.0170967 prot_G01604 [chloroplast] + 0.011025 prot_G01648 [chloroplast] + 0.00884852 prot_G01678 [chloroplast] + 0.00340117 prot_G01683 [chloroplast] + 0.0266649 prot_G01705 [chloroplast] + 0.00342562 prot_P56779 [chloroplast] + 0.00150243 prot_P56781 [chloroplast] + 0.0025454 prot_P56782 [chloroplast] + 0.00239724 prot_P56790 [chloroplast] + 0.00163125 prot_P60129 [chloroplast] + 0.00139477 prot_P61839 [chloroplast] + 0.00161446 prot_P62095 [chloroplast] + 0.00152104 prot_P62100 [chloroplast] + 0.00138054 prot_P62109 [chloroplast] + 0.00172321 prot_P62113 [chloroplast] → O2, oxygen [chloroplast] + 4 H+, proton [thylakoidLumen] + 2 Plastoquinol-9 [chloroplast] | several | 1.10.3.9 | ATTaz_0_CG10190 and ATTaz_0_CG10250 and ATTaz_0_CG10360 and ATTaz_0_CG10850 and ATTaz_0_CG11000 and ATTaz_0_1G15460 and ATTaz_0_1G42060 and ATTaz_0_1G59500 and ATTaz_0_1G70150 and ATTaz_0_2G13910 and ATTaz_0_2G29660 and ATTaz_0_3G30370 and ATTaz_0_3G46400 and ATTaz_0_4G28460 and AtCg00070 and AtCg00080 and AtCg00220 and AtCg00300 and AtCg00550 and AtCg00560 and AtCg00570 and AtCg00580 and AtCg00690 and AtCg00700 | -
photosystem II | 2 H2O, water [chloroplast] + 4 H+, proton [chloroplast] + 4 Photon [chloroplast] + 2 Plastoquinone-9 [chloroplast] + 0.00851752 prot_G00277 [chloroplast] + 0.00847227 prot_G00279 [chloroplast] + 0.0043989 prot_G00287 [chloroplast] + 0.00585607 prot_G00307 [chloroplast] + 0.00411388 prot_G00566 [chloroplast] + 0.00354605 prot_G00567 [chloroplast] + 0.0105903 prot_G00714 [chloroplast] + 0.00334461 prot_G00915 [chloroplast] + 0.00721216 prot_G01119 [chloroplast] + 0.00340117 prot_G01583 [chloroplast] + 0.0170967 prot_G01604 [chloroplast] + 0.00884852 prot_G01678 [chloroplast] + 0.0118793 prot_G01703 [chloroplast] + 0.0266649 prot_G01705 [chloroplast] + 0.00342562 prot_P56779 [chloroplast] + 0.00150243 prot_P56781 [chloroplast] + 0.0025454 prot_P56782 [chloroplast] + 0.00239724 prot_P56790 [chloroplast] + 0.00163125 prot_P60129 [chloroplast] + 0.00139477 prot_P61839 [chloroplast] + 0.00161446 prot_P62095 [chloroplast] + 0.00152104 prot_P62100 [chloroplast] + 0.00138054 prot_P62109 [chloroplast] + 0.00172321 prot_P62113 [chloroplast] → O2, oxygen [chloroplast] + 4 H+, proton [thylakoidLumen] + 2 Plastoquinol-9 [chloroplast] | several | 1.10.3.9 | ATTaz_0_CG10110 and ATTaz_0_CG10250 and ATTaz_0_CG10360 and ATTaz_0_CG10850 and ATTaz_0_CG11080 and ATTaz_0_1G15460 and ATTaz_0_1G42060 and ATTaz_0_1G59500 and ATTaz_0_1G70150 and ATTaz_0_2G13910 and ATTaz_0_2G29660 and ATTaz_0_3G30370 and ATTaz_0_3G46400 and ATTaz_0_4G28460 and AtCg00070 and AtCg00080 and AtCg00220 and AtCg00300 and AtCg00550 and AtCg00560 and AtCg00570 and AtCg00580 and AtCg00690 and AtCg00700 | -
photosystem II | 2 H2O, water [chloroplast] + 4 H+, proton [chloroplast] + 4 Photon [chloroplast] + 2 Plastoquinone-9 [chloroplast] + 0.00851752 prot_G00277 [chloroplast] + 0.00847227 prot_G00279 [chloroplast] + 0.0043989 prot_G00287 [chloroplast] + 0.00585607 prot_G00307 [chloroplast] + 0.00411388 prot_G00566 [chloroplast] + 0.00354605 prot_G00567 [chloroplast] + 0.0105903 prot_G00714 [chloroplast] + 0.00334461 prot_G00915 [chloroplast] + 0.00721216 prot_G01119 [chloroplast] + 0.00340117 prot_G01583 [chloroplast] + 0.0170967 prot_G01604 [chloroplast] + 0.0118793 prot_G01641 [chloroplast] + 0.0266649 prot_G01705 [chloroplast] + 0.0114665 prot_G01724 [chloroplast] + 0.00342562 prot_P56779 [chloroplast] + 0.00150243 prot_P56781 [chloroplast] + 0.0025454 prot_P56782 [chloroplast] + 0.00239724 prot_P56790 [chloroplast] + 0.00163125 prot_P60129 [chloroplast] + 0.00139477 prot_P61839 [chloroplast] + 0.00161446 prot_P62095 [chloroplast] + 0.00152104 prot_P62100 [chloroplast] + 0.00138054 prot_P62109 [chloroplast] + 0.00172321 prot_P62113 [chloroplast] → O2, oxygen [chloroplast] + 4 H+, proton [thylakoidLumen] + 2 Plastoquinol-9 [chloroplast] | several | 1.10.3.9 | ATTaz_0_CG10050 and ATTaz_0_CG10310 and ATTaz_0_CG10360 and ATTaz_0_CG10850 and ATTaz_0_CG11080 and ATTaz_0_1G15460 and ATTaz_0_1G42060 and ATTaz_0_1G59500 and ATTaz_0_1G70150 and ATTaz_0_2G13910 and ATTaz_0_2G29660 and ATTaz_0_3G30370 and ATTaz_0_3G46400 and ATTaz_0_4G28460 and AtCg00070 and AtCg00080 and AtCg00220 and AtCg00300 and AtCg00550 and AtCg00560 and AtCg00570 and AtCg00580 and AtCg00690 and AtCg00700 | -
photosystem II | 2 H2O, water [chloroplast] + 4 H+, proton [chloroplast] + 4 Photon [chloroplast] + 2 Plastoquinone-9 [chloroplast] + 0.00847227 prot_G00279 [chloroplast] + 0.0043989 prot_G00287 [chloroplast] + 0.00585607 prot_G00307 [chloroplast] + 0.00411388 prot_G00566 [chloroplast] + 0.00354605 prot_G00567 [chloroplast] + 0.00863284 prot_G00585 [chloroplast] + 0.00334461 prot_G00915 [chloroplast] + 0.00721216 prot_G01119 [chloroplast] + 0.0106272 prot_G01304 [chloroplast] + 0.0170967 prot_G01597 [chloroplast] + 0.011025 prot_G01648 [chloroplast] + 0.00884852 prot_G01678 [chloroplast] + 0.00340117 prot_G01683 [chloroplast] + 0.0266649 prot_G01705 [chloroplast] + 0.00342562 prot_P56779 [chloroplast] + 0.00150243 prot_P56781 [chloroplast] + 0.0025454 prot_P56782 [chloroplast] + 0.00239724 prot_P56790 [chloroplast] + 0.00163125 prot_P60129 [chloroplast] + 0.00139477 prot_P61839 [chloroplast] + 0.00161446 prot_P62095 [chloroplast] + 0.00152104 prot_P62100 [chloroplast] + 0.00138054 prot_P62109 [chloroplast] + 0.00172321 prot_P62113 [chloroplast] → O2, oxygen [chloroplast] + 4 H+, proton [thylakoidLumen] + 2 Plastoquinol-9 [chloroplast] | several | 1.10.3.9 | ATTaz_0_CG10190 and ATTaz_0_CG10250 and ATTaz_0_CG10360 and ATTaz_0_CG10560 and ATTaz_0_CG11000 and ATTaz_0_1G42060 and ATTaz_0_1G59500 and ATTaz_0_1G70150 and ATTaz_0_2G13910 and ATTaz_0_2G29660 and ATTaz_0_2G29860 and ATTaz_0_3G30370 and ATTaz_0_4G28460 and ATTaz_0_5G64940 and AtCg00070 and AtCg00080 and AtCg00220 and AtCg00300 and AtCg00550 and AtCg00560 and AtCg00570 and AtCg00580 and AtCg00690 and AtCg00700 | -
photosystem II | 2 H2O, water [chloroplast] + 4 H+, proton [chloroplast] + 4 Photon [chloroplast] + 2 Plastoquinone-9 [chloroplast] + 0.00851752 prot_G00277 [chloroplast] + 0.00847227 prot_G00279 [chloroplast] + 0.0043989 prot_G00287 [chloroplast] + 0.00585607 prot_G00307 [chloroplast] + 0.00411388 prot_G00566 [chloroplast] + 0.00354605 prot_G00567 [chloroplast] + 0.0105903 prot_G00714 [chloroplast] + 0.00334461 prot_G00915 [chloroplast] + 0.00721216 prot_G01119 [chloroplast] + 0.0118793 prot_G01641 [chloroplast] + 0.00884852 prot_G01678 [chloroplast] + 0.00340117 prot_G01683 [chloroplast] + 0.0266649 prot_G01705 [chloroplast] + 0.0170967 prot_G01706 [chloroplast] + 0.00342562 prot_P56779 [chloroplast] + 0.00150243 prot_P56781 [chloroplast] + 0.0025454 prot_P56782 [chloroplast] + 0.00239724 prot_P56790 [chloroplast] + 0.00163125 prot_P60129 [chloroplast] + 0.00139477 prot_P61839 [chloroplast] + 0.00161446 prot_P62095 [chloroplast] + 0.00152104 prot_P62100 [chloroplast] + 0.00138054 prot_P62109 [chloroplast] + 0.00172321 prot_P62113 [chloroplast] → O2, oxygen [chloroplast] + 4 H+, proton [thylakoidLumen] + 2 Plastoquinol-9 [chloroplast] | several | 1.10.3.9 | ATTaz_0_CG10050 and ATTaz_0_CG10250 and ATTaz_0_CG10360 and ATTaz_0_CG10990 and ATTaz_0_CG11000 and ATTaz_0_1G15460 and ATTaz_0_1G42060 and ATTaz_0_1G59500 and ATTaz_0_1G70150 and ATTaz_0_2G13910 and ATTaz_0_2G29660 and ATTaz_0_3G30370 and ATTaz_0_3G46400 and ATTaz_0_4G28460 and AtCg00070 and AtCg00080 and AtCg00220 and AtCg00300 and AtCg00550 and AtCg00560 and AtCg00570 and AtCg00580 and AtCg00690 and AtCg00700 | -
photosystem II | 2 H2O, water [chloroplast] + 4 H+, proton [chloroplast] + 4 Photon [chloroplast] + 2 Plastoquinone-9 [chloroplast] + 0.00851752 prot_G00277 [chloroplast] + 0.00847227 prot_G00279 [chloroplast] + 0.0043989 prot_G00287 [chloroplast] + 0.00585607 prot_G00307 [chloroplast] + 0.00411388 prot_G00566 [chloroplast] + 0.00354605 prot_G00567 [chloroplast] + 0.0105903 prot_G00714 [chloroplast] + 0.00334461 prot_G00915 [chloroplast] + 0.00721216 prot_G01119 [chloroplast] + 0.00340117 prot_G01583 [chloroplast] + 0.0170967 prot_G01589 [chloroplast] + 0.011025 prot_G01648 [chloroplast] + 0.0266649 prot_G01705 [chloroplast] + 0.0114665 prot_G01724 [chloroplast] + 0.00342562 prot_P56779 [chloroplast] + 0.00150243 prot_P56781 [chloroplast] + 0.0025454 prot_P56782 [chloroplast] + 0.00239724 prot_P56790 [chloroplast] + 0.00163125 prot_P60129 [chloroplast] + 0.00139477 prot_P61839 [chloroplast] + 0.00161446 prot_P62095 [chloroplast] + 0.00152104 prot_P62100 [chloroplast] + 0.00138054 prot_P62109 [chloroplast] + 0.00172321 prot_P62113 [chloroplast] → O2, oxygen [chloroplast] + 4 H+, proton [thylakoidLumen] + 2 Plastoquinol-9 [chloroplast] | several | 1.10.3.9 | ATTaz_0_CG10190 and ATTaz_0_CG10310 and ATTaz_0_CG10360 and ATTaz_0_CG10700 and ATTaz_0_CG11080 and ATTaz_0_1G15460 and ATTaz_0_1G42060 and ATTaz_0_1G59500 and ATTaz_0_1G70150 and ATTaz_0_2G13910 and ATTaz_0_2G29660 and ATTaz_0_3G30370 and ATTaz_0_3G46400 and ATTaz_0_4G28460 and AtCg00070 and AtCg00080 and AtCg00220 and AtCg00300 and AtCg00550 and AtCg00560 and AtCg00570 and AtCg00580 and AtCg00690 and AtCg00700 | -
photosystem II | 2 H2O, water [chloroplast] + 4 H+, proton [chloroplast] + 4 Photon [chloroplast] + 2 Plastoquinone-9 [chloroplast] + 0.00851752 prot_G00277 [chloroplast] + 0.00847227 prot_G00279 [chloroplast] + 0.0043989 prot_G00287 [chloroplast] + 0.00585607 prot_G00307 [chloroplast] + 0.00411388 prot_G00566 [chloroplast] + 0.00354605 prot_G00567 [chloroplast] + 0.0105903 prot_G00714 [chloroplast] + 0.00334461 prot_G00915 [chloroplast] + 0.00721216 prot_G01119 [chloroplast] + 0.00340117 prot_G01676 [chloroplast] + 0.0118793 prot_G01703 [chloroplast] + 0.0266649 prot_G01705 [chloroplast] + 0.0170967 prot_G01706 [chloroplast] + 0.0114665 prot_G01724 [chloroplast] + 0.00342562 prot_P56779 [chloroplast] + 0.00150243 prot_P56781 [chloroplast] + 0.0025454 prot_P56782 [chloroplast] + 0.00239724 prot_P56790 [chloroplast] + 0.00163125 prot_P60129 [chloroplast] + 0.00139477 prot_P61839 [chloroplast] + 0.00161446 prot_P62095 [chloroplast] + 0.00152104 prot_P62100 [chloroplast] + 0.00138054 prot_P62109 [chloroplast] + 0.00172321 prot_P62113 [chloroplast] → O2, oxygen [chloroplast] + 4 H+, proton [thylakoidLumen] + 2 Plastoquinol-9 [chloroplast] | several | 1.10.3.9 | ATTaz_0_CG10110 and ATTaz_0_CG10310 and ATTaz_0_CG10360 and ATTaz_0_CG10860 and ATTaz_0_CG10990 and ATTaz_0_1G15460 and ATTaz_0_1G42060 and ATTaz_0_1G59500 and ATTaz_0_1G70150 and ATTaz_0_2G13910 and ATTaz_0_2G29660 and ATTaz_0_3G30370 and ATTaz_0_3G46400 and ATTaz_0_4G28460 and AtCg00070 and AtCg00080 and AtCg00220 and AtCg00300 and AtCg00550 and AtCg00560 and AtCg00570 and AtCg00580 and AtCg00690 and AtCg00700 | -
photosystem II | 2 H2O, water [chloroplast] + 4 H+, proton [chloroplast] + 4 Photon [chloroplast] + 2 Plastoquinone-9 [chloroplast] + 0.00851752 prot_G00277 [chloroplast] + 0.00847227 prot_G00279 [chloroplast] + 0.0043989 prot_G00287 [chloroplast] + 0.00585607 prot_G00307 [chloroplast] + 0.00411388 prot_G00566 [chloroplast] + 0.00354605 prot_G00567 [chloroplast] + 0.0105903 prot_G00714 [chloroplast] + 0.00334461 prot_G00915 [chloroplast] + 0.00721216 prot_G01119 [chloroplast] + 0.0170967 prot_G01604 [chloroplast] + 0.00340117 prot_G01683 [chloroplast] + 0.0118793 prot_G01703 [chloroplast] + 0.0266649 prot_G01705 [chloroplast] + 0.0114665 prot_G01724 [chloroplast] + 0.00342562 prot_P56779 [chloroplast] + 0.00150243 prot_P56781 [chloroplast] + 0.0025454 prot_P56782 [chloroplast] + 0.00239724 prot_P56790 [chloroplast] + 0.00163125 prot_P60129 [chloroplast] + 0.00139477 prot_P61839 [chloroplast] + 0.00161446 prot_P62095 [chloroplast] + 0.00152104 prot_P62100 [chloroplast] + 0.00138054 prot_P62109 [chloroplast] + 0.00172321 prot_P62113 [chloroplast] → O2, oxygen [chloroplast] + 4 H+, proton [thylakoidLumen] + 2 Plastoquinol-9 [chloroplast] | several | 1.10.3.9 | ATTaz_0_CG10110 and ATTaz_0_CG10310 and ATTaz_0_CG10360 and ATTaz_0_CG10850 and ATTaz_0_CG11000 and ATTaz_0_1G15460 and ATTaz_0_1G42060 and ATTaz_0_1G59500 and ATTaz_0_1G70150 and ATTaz_0_2G13910 and ATTaz_0_2G29660 and ATTaz_0_3G30370 and ATTaz_0_3G46400 and ATTaz_0_4G28460 and AtCg00070 and AtCg00080 and AtCg00220 and AtCg00300 and AtCg00550 and AtCg00560 and AtCg00570 and AtCg00580 and AtCg00690 and AtCg00700 | -
photosystem II | 2 H2O, water [chloroplast] + 4 H+, proton [chloroplast] + 4 Photon [chloroplast] + 2 Plastoquinone-9 [chloroplast] + 0.00851752 prot_G00277 [chloroplast] + 0.00847227 prot_G00279 [chloroplast] + 0.0043989 prot_G00287 [chloroplast] + 0.00585607 prot_G00307 [chloroplast] + 0.00411388 prot_G00566 [chloroplast] + 0.00354605 prot_G00567 [chloroplast] + 0.0105903 prot_G00714 [chloroplast] + 0.00334461 prot_G00915 [chloroplast] + 0.00721216 prot_G01119 [chloroplast] + 0.00340117 prot_G01583 [chloroplast] + 0.0170967 prot_G01604 [chloroplast] + 0.0118793 prot_G01641 [chloroplast] + 0.00884852 prot_G01678 [chloroplast] + 0.0266649 prot_G01705 [chloroplast] + 0.00342562 prot_P56779 [chloroplast] + 0.00150243 prot_P56781 [chloroplast] + 0.0025454 prot_P56782 [chloroplast] + 0.00239724 prot_P56790 [chloroplast] + 0.00163125 prot_P60129 [chloroplast] + 0.00139477 prot_P61839 [chloroplast] + 0.00161446 prot_P62095 [chloroplast] + 0.00152104 prot_P62100 [chloroplast] + 0.00138054 prot_P62109 [chloroplast] + 0.00172321 prot_P62113 [chloroplast] → O2, oxygen [chloroplast] + 4 H+, proton [thylakoidLumen] + 2 Plastoquinol-9 [chloroplast] | several | 1.10.3.9 | ATTaz_0_CG10050 and ATTaz_0_CG10250 and ATTaz_0_CG10360 and ATTaz_0_CG10850 and ATTaz_0_CG11080 and ATTaz_0_1G15460 and ATTaz_0_1G42060 and ATTaz_0_1G59500 and ATTaz_0_1G70150 and ATTaz_0_2G13910 and ATTaz_0_2G29660 and ATTaz_0_3G30370 and ATTaz_0_3G46400 and ATTaz_0_4G28460 and AtCg00070 and AtCg00080 and AtCg00220 and AtCg00300 and AtCg00550 and AtCg00560 and AtCg00570 and AtCg00580 and AtCg00690 and AtCg00700 | -